One subsystem of Photorhabdus luminescens subsp. laumondii TTO1 SEED model (ModelSEED/ProjectNotebooks), a genome-scale metabolic model of Photorhabdus laumondii subsp. laumondii TTO1: 6 reactions and 5 genes.

- H2O + AIR ⇌ 0.5 O2 + Phosphate + 2 H+ + Glycolaldehyde + Toxopyrimidine in the cytosol. 4-amino-5-hydroxymethyl-2-methylpyrimidine synthetase, encoded by peg.463.
- ATP + Toxopyrimidine ⇌ ADP + 4-Amino-5-phosphomethyl-2-methylpyrimidine in the cytosol. ATP:4-amino-5-hydroxymethyl-2-methylpyrimidine 5-phosphotransferase (EC 2.7.1.49), encoded by peg.2640.
- ATP + 4-Amino-5-phosphomethyl-2-methylpyrimidine ⇌ ADP + 4-Amino-2-methyl-5-diphosphomethylpyrimidine in the cytosol. ATP:4-amino-2-methyl-5-phosphomethylpyrimidine phosphotransferase (EC 2.7.4.7), encoded by peg.2640.
- H+ + 4-Methyl-5--2-phosphoethyl-thiazole + 4-Amino-2-methyl-5-diphosphomethylpyrimidine ⇌ PPi + Thiamine phosphate in the cytosol. 2-Methyl-4-amino-5-hydroxymethylpyrimidine-diphosphate:4-methyl-5- (EC 2.5.1.3), encoded by peg.462.
- ATP + Thiamine phosphate ⇌ ADP + TPP in the cytosol. ATP:thiamin-phosphate phosphotransferase (EC 2.7.4.16), encoded by peg.3720.
- ATP + Thiamin ⇌ ADP + Thiamine phosphate in the cytosol. ATP:thiamine phosphotransferase (EC 2.7.1.89), encoded by peg.2681.

Genes: peg.463, peg.2640, peg.3720, peg.462, peg.2681

Subsystem: Thiamin biosynthesis